Limonene and pinene degradation in Xanthomonas oryzae pv. oryzicola BLS256
Subsystem of Path2Models BMID000000142697, a genome-scale metabolic model of Xanthomonas oryzae pv. oryzicola BLS256. It holds 3 reactions and 2 genes.
The model assigns no subsystems; reactions are grouped by the KEGG pathway of their KEGG reaction, so a group may be only a fragment of its pathway. Arrows are two-way because the pipeline did not curate directions.

1. Aldehyde:NAD+ oxidoreductase, EC 1.2.1.3
   H2O + perillyl aldehyde + NAD(+) <-> 2 H(+) + NADH(2-) + perillate  (intracellular)
   Genes: XOC_2193
   KEGG R06366

2. trans-2-Methyl-5-isopropylhexa-2,5-dienoyl-CoA hydro-lyase, EC 4.2.1.17
   3-Hydroxy-2,6-dimethyl-5-methylene-heptanoyl-CoA <-> trans-2-Methyl-5-isopropylhexa-2,5-dienoyl-CoA + H2O  (intracellular)
   Genes: XOC_3189
   KEGG R06412

3. cis-2-Methyl-5-isopropylhexa-2,5-dienoyl-CoA hydro-lyase, EC 4.2.1.17
   3-Hydroxy-2,6-dimethyl-5-methylene-heptanoyl-CoA <-> cis-2-Methyl-5-isopropylhexa-2,5-dienoyl-CoA + H2O  (intracellular)
   Genes: XOC_3189
   KEGG R06411